AGORA2 Enterobacter aerogenes KCTC 2190: Inositol phosphate metabolism
Organism: Enterobacter aerogenes KCTC 2190
8 reactions and 6 genes.

1. 2-Inosose dehydratase, EC 4.2.1.44
   2-Inosose → D-2,3-Diketo 4-deoxy-epi-inositol + Water  (cytosol)
   Genes: g.55.peg.1099

2. D-2,3-Diketo 4-deoxy-epi-inositol dehydratase, EC 3.7.1
   D-2,3-Diketo 4-deoxy-epi-inositol + Water → 2-deoxy-5-keto-D-gluconic acid + proton  (cytosol)
   Genes: g.55.peg.1577

3. 5-deoxy-glucuronate isomerase (EC 5.3.1.-), EC 5.3.1.30
   5-Deoxy glucuronic acid ⇌ 2-deoxy-5-keto-D-gluconic acid  (cytosol)
   Genes: g.55.peg.1649

4. 2-Deoxy-5-Keto-D-gluconate kinase, EC 2.7.1.92
   ATP + 2-deoxy-5-keto-D-gluconic acid → ADP + 6-phosphonato-5-dehydro-2-deoxy-D-gluconate(3-) + proton  (cytosol)
   Genes: g.55.peg.1871 and g.55.peg.1649

5. D-2,3-Dikety 4-deoxy-epi-inisitol dehydratase, EC 3.7.1.22
   D-2,3-Diketo 4-deoxy-epi-inositol + Water → 5-Deoxy glucuronic acid + proton  (cytosol)
   Genes: g.55.peg.1577

6. Myo-Inositol 1-Phosphatase, EC 3.1.3.25
   Water + 1D-myo-inositol 1-phosphate(2-) → myo-inositol + hydrogenphosphate  (cytosol)
   Genes: g.55.peg.4739 or g.55.peg.779

7. Myo-Inositol 3-Phosphatase, EC 3.1.3.25
   Water + 1D-myo-inositol 3-phosphate(2-) → myo-inositol + hydrogenphosphate  (cytosol)
   Genes: g.55.peg.779 or g.55.peg.4739

8. Myo-Inositol 4-Phosphatase, EC 3.1.3.25
   Water + 1D-myo-inositol 4-phosphate(2-) → myo-inositol + hydrogenphosphate  (cytosol)
   Genes: g.55.peg.4739 or g.55.peg.779

Genes: g.55.peg.1099, g.55.peg.1649, g.55.peg.1871, g.55.peg.1577, g.55.peg.4739, g.55.peg.779